AGORA2 Helicobacter pylori B45: Valine, leucine, and isoleucine metabolism
Organism: Helicobacter pylori B45
13 reactions and 7 genes.
Reactions are grouped by the subsystem they have in other AGORA2 strains.

1. (S)-2-Aceto-2-hydroxybutanoate isomerase (2AHBUTI), EC 1.1.1.86, 5.4.99.3
   (S)-2-Aceto-2-hydroxybutanoate ⇌ (R)-3-Hydroxy-3-methyl-2-oxopentanoate  (cytoplasm)
   Genes: HPB45_RS06945

2. (R)-2,3-Dihydroxy-3-methylpentanoate:NADP+ oxidoreductase (23DHMPO), EC 1.1.1.86
   (R)-2,3-Dihydroxy-3-methylpentanoate + NADP+ ⇌ (R)-3-Hydroxy-3-methyl-2-oxopentanoate + H+ + NADPH  (cytoplasm)
   Genes: HPB45_RS06945

3. Isoleucine Transaminase (ILETA), EC 2.6.1.42
   2-Oxoglutarate + L-isoleucine ⇌ 3-methyl-2-oxopentanoate + L-glutamate  (cytoplasm)
   Genes: 999629.3.60_18.peg or 999629.3.61_18.peg

4. 2-oxoisovalerate dehydrogenase (acylating; 3-methyl-2-oxopentanoate) (OIVD3), EC 1.2.1.25
   3-methyl-2-oxopentanoate + CoA + NAD+ → 2-methylbutanoyl-CoA(4-) + CO2 + NADH  (cytoplasm)

5. Leucine Transaminase (LEUTA), EC 2.6.1.42, 2.6.1.6, 2.6.1.67
   2-Oxoglutarate + L-leucine ⇌ 4-methyl-2-oxopentanoate + L-glutamate  (cytoplasm)
   Genes: 999629.3.60_18.peg or 999629.3.61_18.peg

6. 2-oxoisovalerate dehydrogenase (acylating; 4-methyl-2-oxopentaoate) (OIVD1r), EC 1.2.1.25
   4-methyl-2-oxopentanoate + CoA + NAD+ ⇌ CO2 + Isovaleryl-CoA + NADH  (cytoplasm)

7. Valine Transaminase (VALTA), EC 2.6.1.42, 2.6.1.6
   2-Oxoglutarate + L-valine ⇌ 3-methyl-2-oxobutanoate + L-glutamate  (cytoplasm)
   Genes: 999629.3.60_18.peg or 999629.3.61_18.peg

8. ketol-acid reductoisomerase (2,3-dihydroxy-3-methylbutanoate) (KARA1), EC 1.1.1.86
   (R)-2,3-Dihydroxy-3-methylbutanoate + NADP+ ⇌ (S)-2-Acetolactate + H+ + NADPH  (cytoplasm)
   Genes: 999629.3.1428.peg

9. (S)-2-Acetolactate isomerase (ALACI), EC 5.4.99.3, 1.1.1.86
   (S)-2-Acetolactate ⇌ 2-Oxo-3-hydroxyisovalerate  (cytoplasm)
   Genes: 999629.3.1428.peg

10. ketol-acid reductoisomerase (2,3-dihydroxy-3-methylbutanoate) (KARA3), EC 1.1.1.86
   (R)-2,3-Dihydroxy-3-methylbutanoate + NADP+ ⇌ 2-Oxo-3-hydroxyisovalerate + H+ + NADPH  (cytoplasm)
   Genes: 999629.3.1428.peg

11. ketol-acid reductoisomerase (2-Acetolactate) (KARA2), EC 1.1.1.86
   (S)-2-Aceto-2-hydroxybutanoate + H+ + NADPH ⇌ (R)-2,3-Dihydroxy-3-methylpentanoate + NADP+  (cytoplasm)
   Genes: 999629.3.1428.peg

12. 2-Methylacetyl-CoA thiolase (MACCOAT), EC 2.3.1.16
   2-methylacetoacetyl-CoA(4-) + CoA → Acetyl-CoA + Propanoyl-CoA  (cytoplasm)
   Genes: HPB45_RS00170

13. 3-oxoacid CoA-transferase (Succinyl-CoA: acetoacetate) (OCOAT1r), EC 2.8.3.5
   Acetoacetate + Succinyl-CoA ⇌ Acetoacetyl-CoA + Succinate  (cytoplasm)
   Genes: HPB45_RS00180 or HPB45_RS00175